# Oxidative phosphorylation - Vibrio cholerae O1 El Tor FJ147
KEGG pathway vcf00190
Organism: Vibrio cholerae O1 El Tor FJ147 (Prokaryotes > Bacteria > other Gammaproteobacteria > Vibrio)
Projected from a reference pathway through KEGG orthologs, so not all of it need apply to this organism.
Class: Metabolism > Energy metabolism

Reactions
  Succinate + Quinone => Fumarate + Hydroquinone. Quinone + Succinate <=> Hydroquinone + Fumarate (R02164, EC 1.3.5.1). Catalysed by succinate dehydrogenase flavoprotein subunit: sdhA (IR04_15580); succinate dehydrogenase iron-sulfur subunit: sdhB (IR04_15575); succinate dehydrogenase cytochrome b subunit: IR04_15590; succinate dehydrogenase membrane anchor subunit: sdhD (IR04_15585); succinate dehydrogenase flavoprotein subunit: IR04_18340; succinate dehydrogenase iron-sulfur subunit: IR04_18345; succinate dehydrogenase subunit C: IR04_18350; succinate dehydrogenase subunit D: IR04_18355.

Other genes on the map
  IR04_14610: NADH dehydrogenase [K03885; EC 1.6.5.9]
  IR04_07835: ubiquinol-cytochrome C reductase [K00411; EC 7.1.1.8]
  IR04_07845: cytochrome C [K00413]
  IR04_12450: cbb3-type cytochrome c oxidase subunit I [K00404; EC 7.1.1.9]
  IR04_12445: hypothetical protein [K00405]
  IR04_12440: cytochrome C oxidase [K00407]
  IR04_12435: cytochrome Cbb3 [K00406]
  IR04_14385: cytochrome d terminal oxidase subunit 1 [K00425; EC 7.1.1.7]
  IR04_13070: cytochrome D ubiquinol oxidase subunit I [K00425; EC 7.1.1.7]
  IR04_03800: cytochrome d terminal oxidase subunit 1 [K00425; EC 7.1.1.7]
  IR04_14380: cytochrome d ubiquinol oxidase subunit 2 [K00426; EC 7.1.1.7]
  IR04_13065: cytochrome BD ubiquinol oxidase subunit II [K00426; EC 7.1.1.7]
  IR04_03805: cytochrome d ubiquinol oxidase subunit 2 [K00426; EC 7.1.1.7]
  IR04_14375: membrane protein [K00424; EC 7.1.1.7]
  IR04_18925: ATP F0F1 synthase subunit alpha [K02111; EC 7.1.2.2, 7.2.2.1]
  IR04_18915: ATP synthase F0F1 subunit beta [K02112; EC 7.1.2.2, 7.2.2.1]
  IR04_18920: ATP F0F1 synthase subunit gamma [K02115]
  IR04_18930: ATP F0F1 synthase subunit delta [K02113]
  atpC (IR04_18910): ATP synthase F0F1 subunit epsilon [K02114]
  IR04_18945: ATP synthase F0F1 subunit A [K02108]
  IR04_18935: ATP F0F1 synthase subunit B [K02109]
  IR04_18940: ATP synthase F0F1 subunit C [K02110]
  IR04_17815: inorganic pyrophosphatase [K01507; EC 3.6.1.1]
  IR04_13655: inorganic pyrophosphatase [K15986; EC 3.6.1.1]
  IR04_09035: polyphosphate kinase [K00937; EC 2.7.4.1]
  IR04_09060: polyphosphate kinase [K22468; EC 2.7.4.34]

Modules complete in this genome
  Fumarate reductase, prokaryotes (M00150)
  Cytochrome c oxidase, cbb3-type (M00156)
  Cytochrome bd ubiquinol oxidase (M00153)
  Succinate dehydrogenase, prokaryotes (M00149)
  F-type ATPase, prokaryotes and chloroplasts (M00157)
